One subsystem of SRR9222212.asm1 (Gibbons-Lab/2021_microbiome_course_data), a genome-scale metabolic model of an organism or community that the file does not name: 14 reactions and 20 genes.
The model file names no subsystems; reactions are grouped by the subsystem or pathway that their identifiers have in BiGG, VMH, KEGG or MetaCyc, so a group may be only a fragment of its pathway.

- D-Glucose 6-phosphate + NADP+ ⇌ 6-phospho-D-glucono-1,5-lactone + H+ + NADPH in the cytosol. Glucose 6-phosphate dehydrogenase (EC 1.1.1.363, 1.1.1.49), no gene assigned. Rhea 15841, 15842; KEGG R00835; MetaNetX MNXR99907.
- 6-phospho-D-glucono-1,5-lactone + H2O → 6-Phospho-D-gluconate + H+ in the cytosol. 6-phosphogluconolactonase (EC 3.1.1.31), encoded by k141_143_11 or k141_188_62. Rhea 12556, 12557; KEGG R02035; MetaNetX MNXR102539.
- 6-Phospho-D-gluconate → 2-Dehydro-3-deoxy-D-gluconate 6-phosphate + H2O in the cytosol. 6-phosphogluconate dehydratase (EC 4.2.1.12), encoded by k141_257_28 or k141_257_31 or k141_77_9. Rhea 17277, 17278; KEGG R02036; MetaNetX MNXR97898.
- 2-Dehydro-3-deoxy-D-gluconate 6-phosphate → Glyceraldehyde 3-phosphate + Pyruvate in the cytosol. 2-dehydro-3-deoxy-phosphogluconate aldolase (EC 4.1.2.14, 4.1.2.55), encoded by k141_130_10. Rhea 17089, 17090; KEGG R05605; MetaNetX MNXR97897.
- Glyceraldehyde 3-phosphate + Sedoheptulose 7-phosphate ⇌ D-Erythrose 4-phosphate + D-Fructose 6-phosphate in the cytosol. Transaldolase (EC 2.2.1.2), encoded by k141_223_22. Rhea 17053, 17054; KEGG R01827; MetaNetX MNXR104715.
- Sedoheptulose 1,7-bisphosphate ⇌ Dihydroxyacetone phosphate + D-Erythrose 4-phosphate in the cytosol. Sedoheptulose 1,7-bisphosphate D-glyceraldehyde-3-phosphate-lyase (EC 4.1.2.13), encoded by k141_128_16 or k141_19_15 or k141_243_2. Rhea 30167, 30168; KEGG R01829; MetaNetX MNXR99461.
- D-Erythrose 4-phosphate + D-Xylulose 5-phosphate ⇌ D-Fructose 6-phosphate + Glyceraldehyde 3-phosphate in the cytosol. Transketolase (EC 2.2.1.1), encoded by k141_249_4 or k141_249_5 or (k141_249_4 and k141_249_5). Rhea 27626, 27627; KEGG R01830; MetaNetX MNXR104869.
- Alpha-D-Ribose 5-phosphate + D-Xylulose 5-phosphate ⇌ Glyceraldehyde 3-phosphate + Sedoheptulose 7-phosphate in the cytosol. Transketolase (EC 2.2.1.1), encoded by k141_249_4 or k141_249_5 or (k141_249_4 and k141_249_5). MetaNetX MNXR104868.
- ATP + Sedoheptulose 7-phosphate → ADP + H+ + Sedoheptulose 1,7-bisphosphate in the cytosol. Phosphofructokinase (s7p) (EC 2.7.1.11), encoded by k141_192_7 or k141_36_25 or k141_55_125. Rhea 31443, 31444; KEGG R01843; MetaNetX MNXR102510.
- H2O + Sedoheptulose 1,7-bisphosphate → Phosphate + Sedoheptulose 7-phosphate in the cytosol. Sedoheptulose-bisphosphatase (EC 3.1.3.11, 3.1.3.37), encoded by k141_38_33. Rhea 17461, 17462; KEGG R01845; MetaNetX MNXR104279.
- D-Glucose 6-phosphate ⇌ Beta D glucose 6 phosphate in the cytosol. Glucose 6 phosphate isomerase (EC 5.1.3.15, 5.3.1.9), encoded by k141_223_43. MetaNetX MNXR99909.
- 2-deoxy-alpha-D-ribose 1-phosphate → 2-Deoxy-D-ribose 5-phosphate + 2 H+ in the cytosol. PPM2_2, encoded by k141_208_20.
- Alpha-D-Ribose 5-phosphate ⇌ D-Ribulose 5-phosphate in the cytosol. Ribose-5-phosphate isomerase (EC 5.3.1.6), encoded by k141_253_18. MetaNetX MNXR104084.
- D-Ribulose 5-phosphate ⇌ D-Xylulose 5-phosphate in the cytosol. Ribulose 5-phosphate 3-epimerase (EC 5.1.3.1), encoded by k141_50_17. Rhea 13677, 13678; KEGG R01529; MetaNetX MNXR104083.

Genes: k141_130_10, k141_257_28, k141_257_31, k141_77_9, k141_128_16, k141_19_15, k141_243_2, k141_223_43, k141_192_7, k141_36_25, k141_55_125, k141_143_11, k141_188_62, k141_208_20, k141_50_17, k141_253_18, k141_38_33, k141_223_22, k141_249_4, k141_249_5

Subsystem: Pentose phosphate pathway